Model Exported from COBRA Toolbox (hongzhonglu/yeast_GEM_multi_omics_analysis): Transport [c, gm]
Organism: Saccharomyces cerevisiae S288C
6 reactions.

reaction | equation | compartment | EC | gene rule | PMID
H2O transport, cytoplasm-Golgi membrane | H2O (s_0803) ⇌ H2O (s_2994) | cytoplasm | - | - | -
phosphate transport, cytoplasm-Golgi membrane | phosphate (s_1322) ⇌ phosphate (s_2995) | cytoplasm | - | - | -
H+ transport, cytoplasm-Golgi membrane | H+ (s_0794) ⇌ H+ (s_3146) | cytoplasm | - | - | -
carbon dioxide transport, cytoplasm-Golgi membrane | CO2 (s_0456) ⇌ CO2 (s_3147) | cytoplasm | - | - | -
ATP transport, cytoplasm-Golgi membrane | ATP (s_0434) ⇌ ATP (s_3359) | cytoplasm | - | - | -
ADP transport, cytoplasm-Golgi membrane | ADP (s_0394) ⇌ ADP (s_3360) | cytoplasm | - | - | -